AGORA2 Escherichia coli O104 H4 str H112180282: Glyoxylate and dicarboxylate metabolism
Organism: Escherichia coli O104 H4 str H112180282
20 reactions and 41 genes.

1. 2-Hydroxy-3-oxoadipate glyoxylate-lyase (carboxylating) (2H3OGL)
   2-Hydroxy-3-oxoadipate + CO2 ⇌ 2-Oxoglutarate + glyoxylate + H+  (cytosol)
   Genes: I1C_RS0115200

2. glyoxalate carboligase (GLXCL), EC 4.1.1.47
   2 glyoxylate + H+ → 2-Hydroxy-3-oxopropanoate + CO2  (cytosol)
   Genes: WP_001096878.1 or I1C_RS0104195

3. hydroxypyruvate isomerase (HPYRI), EC 5.3.1.22
   3-hydroxypyruvate ⇌ 2-Hydroxy-3-oxopropanoate  (cytosol)
   Genes: WP_000943556.1 or I1C_RS0104200 or I1C_RS0117575

4. tartronate semialdehyde reductase irreversible (TRSAR)
   2-Hydroxy-3-oxopropanoate + H+ + NADH → D-glycerate + NAD+  (cytosol)
   Genes: (WP_001303675.1 or I1C_RS0104205 or I1C_RS0120115 or WP_000765839.1) or (WP_000765839.1 or WP_001303675.1 or I1C_RS0120115 or I1C_RS0104205)

5. Glycerate Kinase (GLYCK2), EC 2.7.1.165, 2.7.1.31
   ATP + D-glycerate → D-Glycerate 2-phosphate + ADP + H+  (cytosol)
   Genes: WP_000789751.1 or I1C_RS0116100 or I1C_RS0111320

6. tartronate semialdehyde reductase, NADP (TRSARry), EC 1.1.1.60
   2-Hydroxy-3-oxopropanoate + H+ + NADPH ⇌ D-glycerate + NADP+  (cytosol)
   Genes: (WP_001303675.1 or I1C_RS0120115 or I1C_RS0104205 or WP_000765839.1) or (I1C_RS0104205 or WP_001303675.1 or I1C_RS0120115 or WP_000765839.1)

7. Glyoxylate Oxidase (GLXO1)
   glyoxylate + H2O + NAD+ → 2 H+ + NADH + oxalate(2-)  (cytosol)
   Genes: WP_000115944.1 or WP_000183978.1 or WP_000153502.1 or WP_001075711.1

8. Glyoxylate synthase, reversible (GLXS), EC 2.3.3.9
   CoA + H+ + L-malate ⇌ Acetyl-CoA + glyoxylate + H2O  (cytosol)
   Genes: 1038927.6.3144_45.peg or 1038927.6.4566_44.peg

9. Formate Dehydrogenase (FDH), EC 1.2.1.2
   Formate + NAD+ → CO2 + NADH  (cytosol)
   Genes: I1C_RS0110230 or (I1C_RS0110215 or I1C_RS0110220) or I1C_RS0110225 or I1C_RS0110355 or (I1C_RS0124410 or I1C_RS0124415) or I1C_RS0124400 or I1C_RS0124405 or I1C_RS0124420

10. Glycolaldehyde dehydrogenase (GCALDDr), EC 1.2.1.21
   glycolaldehyde + H2O + NAD+ ⇌ glycolate + 2 H+ + NADH  (cytosol)
   Genes: I1C_RS0109930

11. Glycolate oxidase (GLYCTO1), EC 1.1.3.15
   glycolate + O2 → glyoxylate + Hydrogen peroxide  (cytosol)
   Genes: WP_000026117.1 or (I1C_RS0119350 and unknown gene)

12. Glycolate oxidase (GLYCTO2), EC 1.1.3.15
   glycolate + Ubiquinone-8 → glyoxylate + Ubiquinol-8  (cytosol)
   Genes: I1C_RS0119340 and I1C_RS0119350 and I1C_RS0119345

13. Glycolate oxidase (GLYCTO3), EC 1.1.3.15
   glycolate + Menaquinone 8 → glyoxylate + Menaquinol 8  (cytosol)
   Genes: I1C_RS0119350 and I1C_RS0119340 and I1C_RS0119345

14. Glycolate oxidase (GLYCTO4), EC 1.1.3.15
   2-Demethylmenaquinone 8 + glycolate → 2-Demethylmenaquinol 8 + glyoxylate  (cytosol)
   Genes: I1C_RS0119340 and I1C_RS0119350 and I1C_RS0119345

15. lacaldehyde reductase (S-propane-1,2-diol forming) (LCARS), EC 1.1.1.77
   H+ + (S)-lactaldehyde + NADH ⇌ (S)-propane-1,2-diol + NAD+  (cytosol)
   Genes: (WP_000013588.1 or I1C_RS0117910) or (WP_000013588.1 or I1C_RS0117910)

16. Phosphoglycolate Phosphatase (PGLYCP), EC 3.1.3.18
   2-phosphonatoglycolate(3-) + H2O → glycolate + phosphate  (cytosol)
   Genes: I1C_RS0121320 or WP_000032688.1

17. (R,R)-tartrate carboxy-lyase (D-glycerate-forming), irreversible (TARCGLYLi)
   H+ + L-tartrate → CO2 + D-glycerate  (cytosol)
   Genes: I1C_RS0112425 and I1C_RS0112425

18. L(+)-tartrate dehydratase (TARTD), EC 4.2.1.32
   L-tartrate → H2O + Oxaloacetate  (cytosol)
   Genes: I1C_RS0119780 or I1C_RS0119775

19. tartrate dehydrogenase (TARTRDH), EC 1.1.1.93
   NAD+ + L-tartrate ⇌ H+ + NADH + Oxaloglycolate  (cytosol)
   Genes: (I1C_RS0112425 and I1C_RS0112425) or I1C_RS0112425

20. meso-Tartaric acid:NAD+ oxidoreductase (TARTRDH2), EC 1.1.1.93
   NAD+ + meso-Tartrate ⇌ H+ + NADH + Oxaloglycolate  (cytosol)
   Genes: (I1C_RS0112425 and I1C_RS0112425) or I1C_RS0112425